AraRoot (ssbio/AraRoot): Flavonoid biosynthesis
Organism: Arabidopsis thaliana
33 reactions and 8 genes.
The model file names no subsystems; reactions are grouped by the subsystem or pathway that their identifiers have in BiGG, VMH, KEGG or MetaCyc, so a group may be only a fragment of its pathway.

- 3 Malonyl-CoA + 4-Coumaroyl-CoA → 3 CO2 + 4 CoA + Isosalipurpol in the compartment p. Malonyl-CoA:4-Coumaroyl-CoA malonyltransferase(cyclizing), encoded by TT4.
- Isosalipurpol → Naringenin in the compartment p. flavanone lyase (decyclizing), encoded by TT5 or CHIL or AT5G66220.
- O2 + H+ + NADPH + Naringenin → H2O + NADP + Eriodictyol in the cytosol. flavonoid,NADPH:oxygen oxidoreductase (3'-hydroxylating), encoded by TT7.
- O2 + 2-Oxoglutarate + Eriodictyol → CO2 + Succinate + Taxifolin in the cytosol. flavanone,2-oxoglutarate:oxygen oxidoreductase (3-hydroxylating), encoded by F3H.
- O2 + 2-Oxoglutarate + Taxifolin → H2O + CO2 + Succinate + Quercetin in the cytosol. dihydroflavonol,2-oxoglutarate:oxygen oxidoreductase, no gene assigned.
- Taxifolin + NADPH + H+ → Resivit + NADP in the cytosol. leucocyanidin:NADP+ 4-oxidoreductase, encoded by DFR.
- H+ + NADPH + Resivit ⇌ H2O + NADP + Cianidanol in the cytosol. (2R,3S)-catechin:NADP+ 4-oxidoreductase, no gene assigned.
- O2 + 2-Oxoglutarate + Naringenin → CO2 + Succinate + Aromadendrin in the cytosol. flavanone,2-oxoglutarate:oxygen oxidoreductase (3-hydroxylating), encoded by F3H.
- O2 + H+ + NADPH + Aromadendrin → H2O + NADP + Taxifolin in the cytosol. flavonoid,NADPH:oxygen oxidoreductase (3'-hydroxylating), encoded by TT7.
- O2 + 2-Oxoglutarate + Aromadendrin → H2O + CO2 + Succinate + 3,4',5,7-Tetrahydroxyflavone in the cytosol. dihydroflavonol,2-oxoglutarate:oxygen oxidoreductase, no gene assigned.
- O2 + H+ + NADPH + 3,4',5,7-Tetrahydroxyflavone → H2O + NADP + Quercetin in the cytosol. flavonoid,NADPH:oxygen oxidoreductase (3'-hydroxylating), encoded by TT7.
- Aromadendrin + NADPH + H+ → cis-3,4-Leucopelargonidin + NADP in the cytosol. cis-3,4-leucopelargonidin:NADP+ 4-oxidoreductase, encoded by DFR.
- H+ + NADPH + cis-3,4-Leucopelargonidin ⇌ H2O + NADP + Afzelechin in the cytosol. (2R,3S)-catechin:NADP+ 4-oxidoreductase, no gene assigned.
- 2 NADP + epi-Afzelechin ⇌ H+ + 2 NADPH + Pelargonidin in the cytosol. flavan-3-ol:NADP+ oxidoreductase, encoded by BAN.
- 2 NADP + (-)-Epigallocatechin → H+ + 2 NADPH + Ephdine in the cytosol. flavan-3-ol:NADP+ oxidoreductase, encoded by BAN.
- H+ + NADPH + 3 Malonyl-CoA + 4-Coumaroyl-CoA → H2O + NADP + 3 CO2 + 4 CoA + Isoliquiritigenin in the cytosol. malonyl-CoA:4-coumaroyl-CoA malonyltransferase (cyclizing, reducing), no gene assigned.
- Isoliquiritigenin ⇌ Liquiritigenin in the cytosol. flavanone lyase (decyclizing), encoded by TT5 or CHIL or AT5G66220.
- O2 + 2-Oxoglutarate + Liquiritigenin → CO2 + Succinate + Garbanzol in the cytosol. flavanone,2-oxoglutarate:oxygen oxidoreductase (3-hydroxylating), encoded by F3H.
- NADPH + H+ + Garbanzol → 5-Deoxyleucopelargonidin + NADP in the cytosol. 5-deoxyleucopelargonidin:NADP+ 4-oxidoreductase, encoded by DFR.
- H+ + NADPH + 3 Malonyl-CoA + 4-Coumaroyl-CoA → H2O + NADP + 3 CO2 + 4 CoA + Isoliquiritigenin in the compartment p. malonyl-CoA:4-coumaroyl-CoA malonyltransferase (cyclizing, reducing), no gene assigned.
- Isoliquiritigenin ⇌ Liquiritigenin in the compartment p. flavanone lyase (decyclizing), encoded by TT5 or CHIL or AT5G66220.
- H+ + NADPH + Naringenin → NADP + Apiforol in the cytosol. (2S)-flavan-4-ol:NADP+ 4-oxidoreductase, encoded by DFR.
- Dihydrotricetin + O2 + 2-Oxoglutarate → CO2 + Succinate + Ampelopsin in the cytosol. flavanone,2-oxoglutarate:oxygen oxidoreductase (3-hydroxylating), encoded by F3H.
- H+ + NADPH + Ampelopsin → NADP + Leucodelphinidin in the cytosol. leucodelphinidin:NADP+ 4-oxidoreductase, encoded by DFR.
- H+ + NADPH + Leucodelphinidin ⇌ H2O + NADP + (+)-Gallocatechin in the cytosol. (2R,3S)-catechin:NADP+ 4-oxidoreductase, no gene assigned.
- O2 + 2-Oxoglutarate + Ampelopsin → H2O + CO2 + Succinate + Myricetin in the cytosol. dihydroflavonol,2-oxoglutarate:oxygen oxidoreductase, no gene assigned.
- Apigenin + NADPH + O2 + H+ → Luteolin + H2O + NADP in the cytosol. flavonoid,NADPH:oxygen oxidoreductase (3'-hydroxylating), encoded by TT7.
- IdB 1027 + NADPH + 4 H+ → (-)-Epicatechin + NADP in the cytosol. flavan-3-ol:NADP+ oxidoreductase, encoded by BAN.
- Butin + H2O + NADP → Liquiritigenin + NADPH + O2 + H+ in the cytosol. flavonoid,NADPH:oxygen oxidoreductase (3'-hydroxylating), encoded by TT7.
- Pinocembrin + O2 + 2-Oxoglutarate → Pinobanksin + CO2 + Succinate in the cytosol. flavanone,2-oxoglutarate:oxygen oxidoreductase (3-hydroxylating), encoded by F3H.
- O2 + 2-Oxoglutarate + Butin → CO2 + Succinate + Fustin in the cytosol. flavanone,2-oxoglutarate:oxygen oxidoreductase (3-hydroxylating), encoded by F3H.
- Fustin + H2O + NADP → Garbanzol + NADPH + O2 + H+ in the cytosol. flavonoid,NADPH:oxygen oxidoreductase (3'-hydroxylating), encoded by TT7.
- NADPH + H+ + Fustin → Fisetinin-3,4-diol + NADP in the cytosol. 5-deoxyleucocyanidin:NADP+ 4-oxidoreductase, encoded by DFR.